P_copri_DSM18205 (cumbof/muODE): (5Z)-dodecenoate biosynthesis I
Organism: an organism or community that the file does not name
75 reactions and 4 genes.

1. Dodecanoyl-[acyl-carrier protein]:malonyl-CoA C-acyltransferase(decarboxylating, oxoacyl- and enoyl-reducing) (rxn05324_c0), EC 1.3.1.9
   H+ + NADH + (2E)-Dodecenoyl-[acp] -> NAD + Dodecanoyl-ACP  (cytosol)
   Genes: NZ_GG662012_1_176
   KEGG R04724; MetaNetX MNXR109080

2. dodecanoyl-[acyl-carrier-protein]:malonyl-[acyl-carrier-protein] C-acyltransferase (decarboxylating) (rxn05345_c0), EC 2.3.1.179, 2.3.1.41
   H+ + Dodecanoyl-ACP + Malonyl-acyl-carrierprotein- -> CO2 + 3-oxotetradecanoyl-acp + ACP  (cytosol)
   Genes: NZ_GG662012_1_174 or NZ_GG662012_1_178 or NZ_GG662012_1_179
   KEGG R04726; MetaNetX MNXR109082

3. (3R)-3-Hydroxytetradecanoyl-[acyl-carrier-protein]:NADP+ oxidoreductase (rxn05342_c0), EC 1.1.1.100
   NADP + HMA <-> H+ + NADPH + 3-oxotetradecanoyl-acp  (cytosol)
   Genes: NZ_GG662012_1_178
   KEGG R04566; MetaNetX MNXR94944

4. (3R)-3-Hydroxybutanoyl-[acyl-carrier-protein] hydro-lyase (rxn05329_c0), EC 4.2.1.59
   (R)-3-Hydroxybutanoyl-[acyl-carrier protein] -> H2O + But-2-enoyl-[acyl-carrier protein]  (cytosol)
   KEGG R04428; MetaNetX MNXR94886

5. Butyryl-[acyl-carrier protein]:malonyl-CoA C-acyltransferase(decarboxylating, oxoacyl- and enoyl-reducing) (rxn05322_c0), EC 1.3.1.9
   H+ + NADH + But-2-enoyl-[acyl-carrier protein] -> NAD + Butyryl-ACP  (cytosol)
   Genes: NZ_GG662012_1_176
   KEGG R04429; MetaNetX MNXR108883

6. butyryl-[acyl-carrier protein]:malonyl-[acyl-carrier-protein] C-acyltransferase (decarboxylating) (rxn05346_c0), EC 2.3.1.179, 2.3.1.41
   H+ + Butyryl-ACP + Malonyl-acyl-carrierprotein- -> CO2 + 3-Oxohexanoyl-[acp] + ACP  (cytosol)
   Genes: NZ_GG662012_1_174 or NZ_GG662012_1_178 or NZ_GG662012_1_179
   KEGG R04952; MetaNetX MNXR109245

7. (3R)-3-Hydroxyhexanoyl-[acyl-carrier-protein]:NADP+ oxidoreductase (rxn05337_c0), EC 1.1.1.100
   NADP + D-3-Hydroxyhexanoyl-[acp] <-> H+ + NADPH + 3-Oxohexanoyl-[acp]  (cytosol)
   Genes: NZ_GG662012_1_178
   KEGG R04953; MetaNetX MNXR94952

8. 3-hydroxyacyl-[acyl-carrier-protein] dehydratase (n-C4:0) (rxn07981_c0), EC 4.2.1.59
   (R)-3-Hydroxyacyl-[acyl-carrier protein] <-> H2O + But-2-enoyl-[acyl-carrier protein]  (cytosol)

9. (3R)-3-Hydroxybutanoyl-[acyl-carrier-protein] hydro-lyase (rxn05330_c0), EC 2.3.1.85, 2.3.1.86
   D-3-Hydroxyhexanoyl-[acp] <-> H2O + (2E)-Hexenoyl-[acp]  (cytosol)
   Genes: NZ_GG662012_1_178
   KEGG R04954; MetaNetX MNXR94887

10. Hexanoyl-[acyl-carrier protein]:malonyl-CoA C-acyltransferase(decarboxylating, oxoacyl- and enoyl-reducing) (rxn05326_c0), EC 1.3.1.9
   H+ + NADH + (2E)-Hexenoyl-[acp] -> NAD + Hexanoyl-ACP  (cytosol)
   Genes: NZ_GG662012_1_176
   KEGG R04955; MetaNetX MNXR109246

11. hexanoyl-[acyl-carrier protein]:malonyl-[acyl-carrier-protein] C-acyltransferase (decarboxylating) (rxn05350_c0), EC 2.3.1.179, 2.3.1.41
   H+ + Hexanoyl-ACP + Malonyl-acyl-carrierprotein- -> CO2 + 3-oxooctanoyl-acp + ACP  (cytosol)
   Genes: NZ_GG662012_1_174 or NZ_GG662012_1_178 or NZ_GG662012_1_179
   KEGG R04957; MetaNetX MNXR109248

12. (3R)-3-Hydroxyoctanoyl-[acyl-carrier-protein]:NADP+ oxidoreductase (rxn05341_c0), EC 1.1.1.100
   NADP + (R)-3-Hydroxyoctanoyl-[acyl-carrier protein] <-> H+ + NADPH + 3-oxooctanoyl-acp  (cytosol)
   Genes: NZ_GG662012_1_178
   KEGG R04536; MetaNetX MNXR94953

13. (3R)-3-Hydroxypalmitoyl-[acyl-carrier-protein] hydro-lyase (rxn05332_c0), EC 2.3.1.85, 2.3.1.86
   R-3-hydroxypalmitoyl-acyl-carrierprotein- <-> H2O + (2E)-Hexadecenoyl-[acp]  (cytosol)
   Genes: NZ_GG662012_1_178
   KEGG R04544; MetaNetX MNXR94881

14. Hexadecanoyl-[acyl-carrier protein]:malonyl-CoA C-acyltransferase(decarboxylating, oxoacyl- and enoyl-reducing) (rxn05328_c0), EC 1.3.1.9
   H+ + NADH + (2E)-Hexadecenoyl-[acp] -> NAD + hexadecanoyl-acp  (cytosol)
   Genes: NZ_GG662012_1_176
   KEGG R04969; MetaNetX MNXR109258

15. trans hexadecenoyl-[acp] reductase (rxn08392_c0), EC 1.3.1.9
   H+ + NADH + (2E)-Hexadecenoyl-[acp] -> NAD + Palmitoyl-ACP  (cytosol)
   Genes: NZ_GG662012_1_176

16. 3-oxoacyl-[acyl-carrier-protein] synthase (n-C18:0) (rxn08001_c0), EC 2.3.1.179, 2.3.1.41
   H+ + Malonyl-acyl-carrierprotein- + Palmitoyl-ACP -> CO2 + ACP + 3-Oxooctadecanoyl-[acyl-carrier protein]  (cytosol)
   Genes: NZ_GG662012_1_179

17. 3-oxoacyl-[acyl-carrier-protein] reductase (n-C18:0) (rxn07992_c0), EC 1.1.1.100
   H+ + NADPH + 3-Oxooctadecanoyl-[acyl-carrier protein] <-> NADP + R-3-Hydroxyoctadecanoyl-acyl-carrierprotein-  (cytosol)
   Genes: NZ_GG662012_1_178

18. 3-hydroxyacyl-[acyl-carrier-protein] dehydratase (n-C18:0) (rxn07979_c0), EC 4.2.1.59
   R-3-Hydroxyoctadecanoyl-acyl-carrierprotein- -> H2O + trans-octadec-2-enoyl-[acyl-carrier protein]  (cytosol)
   KEGG R07764; MetaNetX MNXR94883

19. (3R)-3-Hydroxybutanoyl-[acyl-carrier-protein] hydro-lyase (rxn05334_c0), EC 2.3.1.85, 2.3.1.86
   (R)-3-Hydroxyoctanoyl-[acyl-carrier protein] -> H2O + (2E)-Octenoyl-[acp]  (cytosol)
   Genes: NZ_GG662012_1_178
   KEGG R04537; MetaNetX MNXR94888

20. Octanoyl-[acyl-carrier protein]:malonyl-CoA C-acyltransferase(decarboxylating, oxoacyl- and enoyl-reducing) (rxn05325_c0), EC 1.3.1.9
   H+ + NADH + (2E)-Octenoyl-[acp] -> NAD + Octanoyl-ACP  (cytosol)
   Genes: NZ_GG662012_1_176
   KEGG R04958; MetaNetX MNXR109249

21. Octanoyl-[acyl-carrier protein]:malonyl-[acyl-carrier-protein] C-acyltransferase (decarboxylating) (rxn05343_c0), EC 2.3.1.179, 2.3.1.41
   H+ + Octanoyl-ACP + Malonyl-acyl-carrierprotein- -> CO2 + 3-oxodecanoyl-acp + ACP  (cytosol)
   Genes: NZ_GG662012_1_174 or NZ_GG662012_1_178 or NZ_GG662012_1_179
   KEGG R04960; MetaNetX MNXR109251

22. (3R)-3-Hydroxydecanoyl-[acyl-carrier-protein]:NADP+ oxidoreductase (rxn05338_c0), EC 1.1.1.100
   H+ + NADPH + 3-oxodecanoyl-acp -> NADP + (R)-3-Hydroxydecanoyl-[acyl-carrier protein]  (cytosol)
   Genes: NZ_GG662012_1_178
   KEGG R04534; MetaNetX MNXR94941

23. (3R)-3-Hydroxybutanoyl-[acyl-carrier-protein] hydro-lyase (rxn05333_c0), EC 2.3.1.85, 2.3.1.86
   (R)-3-Hydroxydecanoyl-[acyl-carrier protein] <-> H2O + (2E)-Decenoyl-[acp]  (cytosol)
   Genes: NZ_GG662012_1_178
   KEGG R04535; MetaNetX MNXR94876

24. Decanoyl-[acyl-carrier protein]:malonyl-CoA C-acyltransferase(decarboxylating, oxoacyl- and enoyl-reducing) (rxn05327_c0), EC 1.3.1.9
   H+ + NADH + (2E)-Decenoyl-[acp] -> NAD + Decanoyl-ACP  (cytosol)
   Genes: NZ_GG662012_1_176
   KEGG R04961; MetaNetX MNXR109252

25. Decanoyl-[acyl-carrier protein]:malonyl-[acyl-carrier-protein] C-acyltransferase (decarboxylating) (rxn05348_c0), EC 2.3.1.179, 2.3.1.41
   H+ + Decanoyl-ACP + Malonyl-acyl-carrierprotein- -> CO2 + 3-oxododecanoyl-acp + ACP  (cytosol)
   Genes: NZ_GG662012_1_174 or NZ_GG662012_1_178 or NZ_GG662012_1_179
   KEGG R04963; MetaNetX MNXR109254

26. (3R)-3-Hydroxydodecanoyl-[acyl-carrier-protein]:NADP+ oxidoreductase (rxn05340_c0), EC 1.1.1.100
   NADP + D-3-Hydroxydodecanoyl-[acp] <-> H+ + NADPH + 3-oxododecanoyl-acp  (cytosol)
   Genes: NZ_GG662012_1_178
   KEGG R04964; MetaNetX MNXR94942

27. (3R)-3-Hydroxypalmitoyl-[acyl-carrier-protein] hydro-lyase (rxn05335_c0), EC 2.3.1.85, 2.3.1.86
   HMA <-> H2O + (2E)-Tetradecenoyl-[acp]  (cytosol)
   Genes: NZ_GG662012_1_178
   KEGG R04568; MetaNetX MNXR94879

28. Tetradecanoyl-[acyl-carrier protein]:malonyl-CoA C-acyltransferase(decarboxylating, oxoacyl- and enoyl-reducing) (rxn05323_c0), EC 1.3.1.9
   H+ + NADH + (2E)-Tetradecenoyl-[acp] -> NAD + Myristoyl-ACP  (cytosol)
   Genes: NZ_GG662012_1_176
   KEGG R04966; MetaNetX MNXR109255

29. Tetradecanoyl-[acyl-carrier protein]:malonyl-[acyl-carrier-protein] C-acyltransferase (decarboxylating) (rxn05344_c0), EC 2.3.1.179, 2.3.1.41
   H+ + Myristoyl-ACP + Malonyl-acyl-carrierprotein- -> CO2 + 3-oxohexadecanoyl-acp + ACP  (cytosol)
   Genes: NZ_GG662012_1_174 or NZ_GG662012_1_178 or NZ_GG662012_1_179
   KEGG R04968; MetaNetX MNXR109257

30. (3R)-3-Hydroxypalmitoyl-[acyl-carrier-protein]:NADP+ oxidoreductase (rxn05336_c0), EC 1.1.1.100
   NADP + R-3-hydroxypalmitoyl-acyl-carrierprotein- <-> H+ + NADPH + 3-oxohexadecanoyl-acp  (cytosol)
   Genes: NZ_GG662012_1_178
   KEGG R04543; MetaNetX MNXR94946

31. (3R)-3-Hydroxybutanoyl-[acyl-carrier protein]:NADP+ oxidoreductase (rxn05339_c0), EC 1.1.1.100
   NADP + (R)-3-Hydroxybutanoyl-[acyl-carrier protein] <-> H+ + NADPH + Acetoacetyl-ACP  (cytosol)
   Genes: NZ_GG662012_1_178
   KEGG R04533; MetaNetX MNXR94951

32. Acyl-[acyl-carrier-protein]:malonyl-[acyl-carrier-protein] C-acyltransferase (decarboxylating) (rxn05347_c0), EC 2.3.1.179, 2.3.1.41
   H+ + Malonyl-acyl-carrierprotein- + Acetyl-ACP -> CO2 + Acetoacetyl-ACP + ACP  (cytosol)
   Genes: NZ_GG662012_1_174 or NZ_GG662012_1_178 or NZ_GG662012_1_179
   KEGG R04355; MetaNetX MNXR100912

33. 4-methyl-3-oxo-hexanoyl-ACP:NADP+ oxidoreductase (rxn05360_c0), EC 1.1.1.100
   H+ + NADPH + 4-methyl-3-oxo-hexanoyl-ACP <-> NADP + 4-methyl-3-hydroxy-hexanoyl-ACP  (cytosol)
   Genes: NZ_GG662012_1_178

34. 6-methyl-3-oxo-octanoyl-ACP:NADP+ oxidoreductase (rxn05364_c0), EC 1.1.1.100
   H+ + NADPH + 6-methyl-3-oxo-octanoyl-ACP <-> NADP + 6-methyl-3-hydroxy-octanoyl-ACP  (cytosol)
   Genes: NZ_GG662012_1_178

35. 8-methyl-3-oxo-decanoyl-ACP:NADP+ oxidoreductase (rxn05368_c0), EC 1.1.1.100
   H+ + NADPH + 8-methyl-3-oxo-decanoyl-ACP <-> NADP + 8-methyl-3-hydroxy-decanoyl-ACP  (cytosol)
   Genes: NZ_GG662012_1_178

36. 10-methyl-3-oxo-dodecanoyl-ACP:NADP+ oxidoreductase (rxn05372_c0), EC 1.1.1.100
   H+ + NADPH + 10-methyl-3-oxo-dodecanoyl-ACP <-> NADP + 10-methyl-3-hydroxy-dodecanoyl-ACP  (cytosol)
   Genes: NZ_GG662012_1_178

37. 12-methyl-3-oxo-tetra-decanoyl-ACP:NADP+ oxidoreductase (rxn05376_c0), EC 1.1.1.100
   H+ + NADPH + 12-methyl-3-oxo-tetra-decanoyl-ACP <-> NADP + 12-methyl-3-hydroxy-tetra-decanoyl-ACP  (cytosol)
   Genes: NZ_GG662012_1_178

38. 14-methyl-3-oxo-hexa-decanoyl-ACP:NADP+ oxidoreductase (rxn05380_c0), EC 1.1.1.100
   H+ + NADPH + 14-methyl-3-oxo-hexa-decanoyl-ACP <-> NADP + 14-methyl-3-hydroxy-hexa-decanoyl-ACP  (cytosol)
   Genes: NZ_GG662012_1_178

39. 5-methyl-3-oxo-hexanoyl-ACP:NADP+ oxidoreductase (rxn05385_c0), EC 1.1.1.100
   H+ + NADPH + 5-methyl-3-oxo-hexanoyl-ACP <-> NADP + 5-methyl-3-hydroxy-hexanoyl-ACP  (cytosol)
   Genes: NZ_GG662012_1_178

40. 7-methyl-3-oxo-octanoyl-ACP:NADP+ oxidoreductase (rxn05389_c0), EC 1.1.1.100
   H+ + NADPH + 7-methyl-3-oxo-octanoyl-ACP <-> NADP + 7-methyl-3-hydroxy-octanoyl-ACP  (cytosol)
   Genes: NZ_GG662012_1_178

41. 9-methyl-3-oxo-decanoyl-ACP:NADP+ oxidoreductase (rxn05393_c0), EC 1.1.1.100
   H+ + NADPH + 9-methyl-3-oxo-decanoyl-ACP <-> NADP + 9-methyl-3-hydroxy-decanoyl-ACP  (cytosol)
   Genes: NZ_GG662012_1_178

42. 11-methyl-3-oxo-dodecanoyl-ACP:NADP+ oxidoreductase (rxn05397_c0), EC 1.1.1.100
   H+ + NADPH + 11-methyl-3-oxo-dodecanoyl-ACP <-> NADP + 11-methyl-3-hydroxy-dodecanoyl-ACP  (cytosol)
   Genes: NZ_GG662012_1_178

43. 13-methyl-3-oxo-tetra-decanoyl-ACP:NADP+ oxidoreductase (rxn05401_c0), EC 1.1.1.100
   H+ + NADPH + 13-methyl-3-oxo-tetra-decanoyl-ACP <-> NADP + 13-methyl-3-hydroxy-tetra-decanoyl-ACP  (cytosol)
   Genes: NZ_GG662012_1_178

44. 15-methyl-3-oxo-hexa-decanoyl-ACP:NADP+ oxidoreductase (rxn05405_c0), EC 1.1.1.100
   H+ + NADPH + 15-methyl-3-oxo-hexa-decanoyl-ACP <-> NADP + 15-methyl-3-hydroxy-hexa-decanoyl-ACP  (cytosol)
   Genes: NZ_GG662012_1_178

45. 4-methyl-3-oxo-pentanoyl-ACP:NADP+ oxidoreductase (rxn05410_c0), EC 1.1.1.100
   H+ + NADPH + 4-methyl-3-oxo-pentanoyl-ACP <-> NADP + 4-methyl-3-hydroxy-pentanoyl-ACP  (cytosol)
   Genes: NZ_GG662012_1_178

46. 6-methyl-3-oxo-heptanoyl-ACP:NADP+ oxidoreductase (rxn05414_c0), EC 1.1.1.100
   H+ + NADPH + 6-methyl-3-oxo-heptanoyl-ACP <-> NADP + 6-methyl-3-hydroxy-heptanoyl-ACP  (cytosol)
   Genes: NZ_GG662012_1_178

47. 8-methyl-3-oxo-nonanoyl-ACP:NADP+ oxidoreductase (rxn05418_c0), EC 1.1.1.100
   H+ + NADPH + 8-methyl-3-oxo-nonanoyl-ACP <-> NADP + 8-methyl-3-hydroxy-nonanoyl-ACP  (cytosol)
   Genes: NZ_GG662012_1_178

48. 10-methyl-3-oxo-undecanoyl-ACP:NADP+ oxidoreductase (rxn05422_c0), EC 1.1.1.100
   H+ + NADPH + 10-methyl-3-oxo-undecanoyl-ACP <-> NADP + 10-methyl-3-hydroxy-undecanoyl-ACP  (cytosol)
   Genes: NZ_GG662012_1_178

49. 12-methyl-3-oxo-tridecanoyl-ACP:NADP+ oxidoreductase (rxn05426_c0), EC 1.1.1.100
   H+ + NADPH + 12-methyl-3-oxo-tridecanoyl-ACP <-> NADP + 12-methyl-3-hydroxy-tridecanoyl-ACP  (cytosol)
   Genes: NZ_GG662012_1_178

50. 14-methyl-3-oxo-pentadecanoyl-ACP:NADP+ oxidoreductase (rxn05430_c0), EC 1.1.1.100
   H+ + NADPH + 14-methyl-3-oxo-pentadecanoyl-ACP <-> NADP + 14-methyl-3-hydroxy-pentadecanoyl-ACP  (cytosol)
   Genes: NZ_GG662012_1_178

51. 3-Hydroxyoctodecanoyl-ACP:NADP+ oxidoreductase (rxn05461_c0), EC 1.1.1.100
   H+ + NADPH + 3-Oxooctodecanoyl-ACP <-> NADP + 3-Hydroxyoctodecanoyl-ACP  (cytosol)
   Genes: NZ_GG662012_1_178

52. acyl-[acyl-carrier-protein]:NAD+ oxidoreductase (rxn05994_c0), EC 1.3.1.9
   H+ + NADH + trans-2,3-Dehydroacyl-[acyl-carrier protein] -> NAD + Acyl-[acyl-carrier protein]  (cytosol)
   Genes: NZ_GG662012_1_176
   KEGG R01403; MetaNetX MNXR106970

53. (3R)-3-Hydroxypalmitoyl-[acyl-carrier protein] hydro-lyase (rxn06698_c0), EC 4.2.1.59
   R-3-hydroxypalmitoyl-acyl-carrierprotein- <-> H2O + 2-Hexadecenoyl-[acyl-carrier protein]  (cytosol)

54. rxn07579 (rxn07579_c0), EC 1.3.1.9
   H+ + NADH + (2E)-Octadecenoyl-[acp] -> NAD + Stearoyl-[acyl-carrier protein]  (cytosol)
   Genes: NZ_GG662012_1_176
   KEGG R07765; MetaNetX MNXR111353

55. 3-oxoacyl-[acyl-carrier-protein] synthase (n-C12:1) (rxn07997_c0), EC 2.3.1.179, 2.3.1.41
   H+ + Malonyl-acyl-carrierprotein- + cis-dec-3-enoyl-[acyl-carrier protein] -> CO2 + ACP + 3-oxo-cis-dodec-5-enoyl-[acyl-carrier protein]  (cytosol)
   Genes: NZ_GG662012_1_179

56. 3-oxoacyl-[acyl-carrier-protein] reductase (n-C12:1) (rxn07987_c0), EC 1.1.1.100
   H+ + NADPH + 3-oxo-cis-dodec-5-enoyl-[acyl-carrier protein] <-> NADP + (R)-3-hydroxy-cis-dodec-5-enoyl-[acyl-carrier protein]  (cytosol)
   Genes: NZ_GG662012_1_178

57. 3-hydroxyacyl-[acyl-carrier-protein] dehydratase (n-C12:1) (rxn07976_c0), EC 4.2.1.59
   (R)-3-hydroxy-cis-dodec-5-enoyl-[acyl-carrier protein] -> H2O + trans-3-cis-5-dodecenoyl-[acyl-carrier protein]  (cytosol)

58. enoyl-[acyl-carrier-protein] reductase (NADH) (n-C12:1) (rxn08386_c0), EC 1.3.1.9
   H+ + NADH + trans-3-cis-5-dodecenoyl-[acyl-carrier protein] <-> NAD + cis-dodec-5-enoyl-[acyl-carrier protein]  (cytosol)
   Genes: NZ_GG662012_1_176

59. 3-oxoacyl-[acyl-carrier-protein] synthase (n-C14:1) (rxn07998_c0), EC 2.3.1.179, 2.3.1.41
   H+ + Malonyl-acyl-carrierprotein- + cis-dodec-5-enoyl-[acyl-carrier protein] -> CO2 + ACP + 3-oxo-cis-myristol-7-eoyl-[acyl-carrier protein]  (cytosol)
   Genes: NZ_GG662012_1_179

60. 3-oxoacyl-[acyl-carrier-protein] reductase (n-C14:1) (rxn07989_c0), EC 1.1.1.100
   H+ + NADPH + 3-oxo-cis-myristol-7-eoyl-[acyl-carrier protein] <-> NADP + (R)-3-hydroxy-cis-myristol-7-eoyl-[acyl-carrier protein]  (cytosol)
   Genes: NZ_GG662012_1_178

61. 3-hydroxyacyl-[acyl-carrier-protein] dehydratase (n-C14:1) (rxn07977_c0), EC 4.2.1.59
   (R)-3-hydroxy-cis-myristol-7-eoyl-[acyl-carrier protein] -> H2O + trans-3-cis-7-myristoleoyl-[acyl-carrier protein]  (cytosol)

62. enoyl-[acyl-carrier-protein] reductase (NADH) (n-C14:1) (rxn08390_c0), EC 1.3.1.9
   H+ + NADH + trans-3-cis-7-myristoleoyl-[acyl-carrier protein] <-> NAD + Tetradecenoyl-ACP  (cytosol)
   Genes: NZ_GG662012_1_176

63. 3-oxoacyl-[acyl-carrier-protein] synthase (n-C16:1) (rxn08000_c0), EC 2.3.1.179, 2.3.1.41
   H+ + Malonyl-acyl-carrierprotein- + Tetradecenoyl-ACP -> CO2 + ACP + 3-oxo-cis-palm-9-eoyl-[acyl-carrier protein]  (cytosol)
   Genes: NZ_GG662012_1_179

64. 3-oxoacyl-[acyl-carrier-protein] reductase (n-C16:1) (rxn07991_c0), EC 1.1.1.100
   H+ + NADPH + 3-oxo-cis-palm-9-eoyl-[acyl-carrier protein] <-> NADP + (R)-3-hydroxy-cis-palm-9-eoyl-[acyl-carrier protein]  (cytosol)
   Genes: NZ_GG662012_1_178

65. 3-hydroxyacyl-[acyl-carrier-protein] dehydratase (n-C16:1) (rxn07978_c0), EC 4.2.1.59
   (R)-3-hydroxy-cis-palm-9-eoyl-[acyl-carrier protein] -> H2O + trans-3-cis-9-palmitoleoyl-[acyl-carrier protein]  (cytosol)

66. enoyl-[acyl-carrier-protein] reductase (NADH) (n-C16:1) (rxn08394_c0), EC 1.3.1.9
   H+ + NADH + trans-3-cis-9-palmitoleoyl-[acyl-carrier protein] <-> NAD + Hexadecenoyl-ACP  (cytosol)
   Genes: NZ_GG662012_1_176

67. 3-oxoacyl-[acyl-carrier-protein] synthase (n-C18:1) (rxn08002_c0), EC 2.3.1.179, 2.3.1.41
   H+ + Malonyl-acyl-carrierprotein- + Hexadecenoyl-ACP -> CO2 + ACP + 3-oxo-cis-vacc-11-enoyl-[acyl-carrier protein]  (cytosol)
   Genes: NZ_GG662012_1_179

68. 3-oxoacyl-[acyl-carrier-protein] reductase (n-C18:1) (rxn07993_c0), EC 1.1.1.100
   H+ + NADPH + 3-oxo-cis-vacc-11-enoyl-[acyl-carrier protein] <-> NADP + (R)-3-hydroxy-cis-vacc-11-enoyl-[acyl-carrier protein]  (cytosol)
   Genes: NZ_GG662012_1_178

69. 3-hydroxyacyl-[acyl-carrier-protein] dehydratase (n-C18:1) (rxn07980_c0), EC 4.2.1.59
   (R)-3-hydroxy-cis-vacc-11-enoyl-[acyl-carrier protein] -> H2O + trans-3-cis-11-vacceoyl-[acyl-carrier protein]  (cytosol)

70. enoyl-[acyl-carrier-protein] reductase (NADH) (n-C18:1) (rxn08398_c0), EC 1.3.1.9
   H+ + NADH + trans-3-cis-11-vacceoyl-[acyl-carrier protein] <-> NAD + Octadecenoyl-ACP  (cytosol)
   Genes: NZ_GG662012_1_176

71. b-ketoacyl synthetase (Iso-C14:0) (rxn13667_c0), EC 2.3.1.179, 2.3.1.41
   12 H+ + 8 NADPH + 4 Malonyl-acyl-carrierprotein- + Iso-C6:0 ACP -> 4 H2O + 4 CO2 + 8 NADP + 4 ACP + Iso-C14:0 ACP  (cytosol)
   Genes: NZ_GG662012_1_179

72. b-ketoacyl synthetase (Iso-C15:0) (rxn13668_c0), EC 2.3.1.179, 2.3.1.41
   12 H+ + 8 NADPH + 4 Malonyl-acyl-carrierprotein- + Iso-C7:0 ACP -> 4 H2O + 4 CO2 + 8 NADP + 4 ACP + iso-C15:0 ACP  (cytosol)
   Genes: NZ_GG662012_1_179

73. b-ketoacyl synthetase (C15:0) (rxn13669_c0), EC 2.3.1.179, 2.3.1.41
   15 H+ + 10 NADPH + 5 Malonyl-acyl-carrierprotein- + Fatty Acid (n-C5:0 ACP) -> 5 H2O + 5 CO2 + 10 NADP + 5 ACP + pentadecanoyl-ACP (n-C15:0ACP)  (cytosol)
   Genes: NZ_GG662012_1_179

74. b-ketoacyl synthetase (Iso-C16:0) (rxn13671_c0), EC 2.3.1.179, 2.3.1.41
   15 H+ + 10 NADPH + 5 Malonyl-acyl-carrierprotein- + Iso-C6:0 ACP -> 5 H2O + 5 CO2 + 10 NADP + 5 ACP + Iso-C16:0 ACP  (cytosol)
   Genes: NZ_GG662012_1_179

75. b-ketoacyl synthetase (C17:0) (rxn13673_c0), EC 2.3.1.179, 2.3.1.41
   18 H+ + 12 NADPH + 6 Malonyl-acyl-carrierprotein- + Fatty Acid (n-C5:0 ACP) -> 6 H2O + 6 CO2 + 12 NADP + 6 ACP + heptadecanoyl-ACP (n-C17:0ACP)  (cytosol)
   Genes: NZ_GG662012_1_179